SRR9219867.asm1 (Gibbons-Lab/2021_microbiome_course_data): Transport, Inner Membrane (part 2 of 3)
Organism: an organism or community that the file does not name
404 reactions and 330 genes.
The model file names no subsystems; reactions are grouped by the subsystem or pathway that their identifiers have in BiGG, VMH, KEGG or MetaCyc, so a group may be only a fragment of its pathway.

- D-Galactose [periplasm] + H+ [periplasm] -> D-Galactose [cytosol] + H+ [cytosol]. D-galactose transport in via proton symport (periplasm), encoded by k141_19_16.
- D-Glucosamine 6-phosphate [periplasm] + 2 Phosphate [cytosol] -> D-Glucosamine 6-phosphate [cytosol] + 2 Phosphate [periplasm]. D-Glucosamine 6-phosphate transport via phosphate antiport (periplasm), encoded by k141_232_22.
- D-Gluconate [periplasm] + H+ [periplasm] -> D-Gluconate [cytosol] + H+ [cytosol]. D-gluconate transport via proton symport, reversible (periplasm), encoded by k141_12_11 or k141_187_73 or k141_187_96.
- D-Glucarate [periplasm] + H+ [periplasm] -> D-Glucarate [cytosol] + H+ [cytosol]. D-glucarate transport via proton symport, reversible (periplasm), encoded by k141_273_87 or k141_33_8 or k141_78_29 or k141_91_61.
- D-Glucuronate [periplasm] + H+ [periplasm] -> D-Glucuronate [cytosol] + H+ [cytosol]. D-glucuronate transport via proton symport, reversible (periplasm), encoded by k141_209_5 or k141_5_11 or (k141_19_29 and k141_19_31).
- ATP [cytosol] + D-Glucose [periplasm] + H2O [cytosol] -> ADP [cytosol] + D-Glucose [cytosol] + H+ [cytosol] + Phosphate [cytosol]. D-glucose transport via ABC system (periplasm) (EC 3.6.3.17), encoded by (k141_187_108 and k141_187_109) or (k141_193_15 and k141_193_16 and k141_193_17).
- D-Glucose [periplasm] + H+ [periplasm] -> D-Glucose [cytosol] + H+ [cytosol]. D-glucose transport in via proton symport (periplasm), encoded by k141_19_16 or k141_247_40.
- ATP [cytosol] + L-Glutamine [periplasm] + H2O [cytosol] -> ADP [cytosol] + L-Glutamine [cytosol] + H+ [cytosol] + Phosphate [cytosol]. L-glutamine transport via ABC system (periplasm) (EC 3.6.3.21), encoded by (k141_271_1 and k141_88_219) or (k141_203_71 and k141_203_72 and k141_203_73).
- ATP [cytosol] + L-Glutamate [periplasm] + H2O [cytosol] -> ADP [cytosol] + L-Glutamate [cytosol] + H+ [cytosol] + Phosphate [cytosol]. L-glutamate transport via ABC system (periplasm) (EC 3.6.3.21), encoded by (k141_262_16 and k141_262_17 and k141_262_18 and k141_262_19) or (k141_271_1 and k141_271_2 and k141_271_3 and k141_271_4).
- 4-Aminobutanoate [cytosol] + L-Glutamate [periplasm] <-> 4-Aminobutanoate [periplasm] + L-Glutamate [cytosol]. 4-aminobutyrate/glutamate antiport (periplasm), encoded by k141_25_2.
- 4-Aminobutanoate [periplasm] + H+ [periplasm] -> 4-Aminobutanoate [cytosol] + H+ [cytosol]. 4-aminobutyrate transport in via proton symport (periplasm), encoded by k141_79_6.
- L-Glutamate [periplasm] + H+ [periplasm] -> L-Glutamate [cytosol] + H+ [cytosol]. L-glutamate transport via proton symport, reversible (periplasm), encoded by k141_19_31 or k141_44_127.
- L-Glutamate [periplasm] + Sodium [periplasm] -> L-Glutamate [cytosol] + Sodium [cytosol]. Na+/glutamate symport (periplasm), encoded by k141_19_31 or k141_277_12.
- D-Glyceraldehyde [periplasm] <-> D-Glyceraldehyde [cytosol]. Glyceraldehyde facilitated diffusion (periplasm), encoded by k141_5_29.
- ATP [cytosol] + Glycine betaine [periplasm] + H2O [cytosol] -> ADP [cytosol] + Glycine betaine [cytosol] + H+ [cytosol] + Phosphate [cytosol]. Glycine betaine transport via ABC system (periplasm), encoded by (k141_46_13 and k141_46_14) or (k141_79_22 and k141_79_23) or (k141_46_13 and k141_46_14 and k141_46_15) or (k141_79_22 and k141_79_23 and k141_79_24) or (k141_46_13 and k141_46_14 and k141_46_15 and k141_46_16).
- Glycine betaine [periplasm] + H+ [periplasm] -> Glycine betaine [cytosol] + H+ [cytosol]. Glycine betaine transport via proton symport (periplasm), encoded by k141_44_90 or k141_88_108.
- Glycine betaine [periplasm] + Sodium [periplasm] -> Glycine betaine [cytosol] + Sodium [cytosol]. Betaine transport  sodium symport, encoded by k141_218_2.
- ATP [cytosol] + Glycerol 2-phosphate [periplasm] + H2O [cytosol] -> ADP [cytosol] + Glycerol 2-phosphate [cytosol] + H+ [cytosol] + Phosphate [cytosol]. Sn-Glycerol 2-phosphate transport via ABC system (periplasm), encoded by k141_187_108 and k141_187_109 and k141_187_110 and k141_187_111.
- ATP [cytosol] + Glycerol 3-phosphate [periplasm] + H2O [cytosol] -> ADP [cytosol] + Glycerol 3-phosphate [cytosol] + H+ [cytosol] + Phosphate [cytosol]. Sn-Glycerol 3-phosphate transport via ABC system (periplasm) (EC 3.6.3.20), encoded by k141_187_108 and k141_187_109 and k141_187_110 and k141_187_111.
- Glycerol 3-phosphate [periplasm] + Phosphate [cytosol] -> Glycerol 3-phosphate [cytosol] + Phosphate [periplasm]. Glycerol-3-phosphate : phosphate antiporter (periplasm), encoded by k141_91_54.
- (R)-Glycerate [periplasm] + H+ [periplasm] -> (R)-Glycerate [cytosol] + H+ [cytosol]. D-glycerate transport via proton symport, reversible (periplasm), encoded by k141_273_87 or k141_78_29.
- Glycolate [periplasm] + H+ [periplasm] -> Glycolate [cytosol] + H+ [cytosol]. Glycolate transport via proton symport, reversible (periplasm), encoded by k141_21_8 or k141_277_60.
- Glycolate [periplasm] + Sodium [periplasm] -> Glycolate [cytosol] + Sodium [cytosol]. Glycolate transport via sodium symport (periplasm), encoded by k141_44_137.
- Glycerol [cytosol] <-> Glycerol [periplasm]. Glycerol transport via channel (periplasm), encoded by k141_5_29 (can also be spontaneous).
- Guanine [periplasm] + H+ [periplasm] -> Guanine [cytosol] + H+ [cytosol]. Guanine transport in via proton symport (periplasm), encoded by k141_214_33 or k141_277_11.
- Guanine [periplasm] <-> Guanine [cytosol]. Guanine transport via diffusion (periplasm), encoded by k141_277_11 or k141_81_1.
- H2O [periplasm] <-> H2O [cytosol]. H2O transport via diffusion (periplasm), encoded by k141_131_26 (can also be spontaneous).
- Hydrogen sulfide [cytosol] -> Hydrogen sulfide [periplasm]. H2s transport (periplasm), spontaneous (no gene).
- Hydrogen [periplasm] <-> Hydrogen [cytosol]. Hydrogen transport diffusion (periplasm), encoded by (k141_225_153 and k141_91_96) (can also be spontaneous).
- 3 Hydroxy 4 acetylthiobutanoic acid [periplasm] <-> 3 Hydroxy 4 acetylthiobutanoic acid [cytosol]. S 3 Hydroxyacetylthio acid transport diffusion C40   periplasm, no gene assigned.
- 3-hydroxycinnamic acid [periplasm] + H+ [periplasm] -> 3-hydroxycinnamic acid [cytosol] + H+ [cytosol]. 3-hydroxycinnamic acid transport via proton symport, reversible (periplasm), encoded by k141_222_12.
- H+ [periplasm] + Hexanoate (n-C6:0) [periplasm] -> H+ [cytosol] + Hexanoate (n-C6:0) [cytosol]. Hexanoate transport via proton symport, reversible (periplasm), encoded by k141_91_33.
- ATP [cytosol] + H2O [cytosol] + L-Histidine [periplasm] -> ADP [cytosol] + H+ [cytosol] + L-Histidine [cytosol] + Phosphate [cytosol]. L-histidine transport via ABC system (periplasm) (EC 3.6.3.21), encoded by (k141_187_113 and k141_187_114 and k141_187_115) or (k141_271_1 and k141_271_2 and k141_271_3 and k141_271_4) or (k141_91_121 and k141_91_122 and k141_91_123 and k141_91_124).
- H+ [periplasm] + L-Histidine [periplasm] -> H+ [cytosol] + L-Histidine [cytosol]. L-histidine reversible transport via proton symport (periplasm), encoded by k141_187_132 or k141_282_2.
- H+ [periplasm] + L-Homoserine [cytosol] -> H+ [cytosol] + L-Homoserine [periplasm]. L-homoserineserine efflux via proton symport, encoded by k141_203_69 or k141_84_56.
- 3-(3-hydroxy-phenyl)propionate [periplasm] + H+ [periplasm] -> 3-(3-hydroxy-phenyl)propionate [cytosol] + H+ [cytosol]. 3-(3-hydroxyphenyl)propionate transport via proton symport, reversible (periplasm), encoded by k141_222_12.
- H+ [periplasm] + Hypoxanthine [periplasm] -> H+ [cytosol] + Hypoxanthine [cytosol]. Hypoxanthine transport in via proton symport (periplasm), encoded by k141_214_33.
- Hypoxanthine [periplasm] <-> Hypoxanthine [cytosol]. Hypoxanthine transport (periplasm), encoded by k141_81_1.
- Isocitrate [periplasm] + Sodium [periplasm] -> Isocitrate [cytosol] + Sodium [cytosol]. Citrate transport via sodium symport  periplasm, encoded by k141_84_73.
- H+ [periplasm] + Isocitrate [periplasm] -> H+ [cytosol] + Isocitrate [cytosol]. Isocitrate transport in via proton symport, encoded by k141_13_11.
- Isocitrate [periplasm] -> Isocitrate [cytosol]. Isocitrate transport periplasm, encoded by k141_84_73.
- H+ [periplasm] + L-Idonate [periplasm] -> H+ [cytosol] + L-Idonate [cytosol]. L-idonate transport via proton symport, reversible (periplasm) (EC 3.6.3), encoded by k141_187_73.
- H+ [periplasm] + Indole [periplasm] -> H+ [cytosol] + Indole [cytosol]. Indole transport via proton symport, irreversible (periplasm), encoded by k141_231_17 or (k141_139_19 and k141_231_17) or (k141_145_2 and k141_231_18) or (k141_145_2 and k141_43_41) or (k141_145_1 and k141_145_2 and k141_43_41).
- H+ [periplasm] + Indole [periplasm] -> H+ [cytosol] + Indole [cytosol]. Indole transport via proton symport, reversible (periplasm), encoded by k141_63_60.
- Myo-Inositol [periplasm] + Sodium [periplasm] -> Myo-Inositol [cytosol] + Sodium [cytosol]. Na+/myo-inositol symporter (periplasm), encoded by k141_232_6.
- ATP [cytosol] + H2O [cytosol] + Isethionic acid [periplasm] -> ADP [cytosol] + H+ [cytosol] + Isethionic acid [cytosol] + Phosphate [cytosol]. Isethionate transport via ABC system (periplasm), encoded by k141_14_28 or k141_222_21 or (k141_14_25 and k141_14_28) or (k141_14_26 and k141_222_21) or (k141_14_25 and k141_14_26 and k141_14_28) or (k141_222_20 and k141_222_21 and k141_222_22).
- L-alanine-D-glutamate [periplasm] + H+ [periplasm] -> L-alanine-D-glutamate [cytosol] + H+ [cytosol]. L-alanyl-D-glutamate transport in via proton symport (periplasm), encoded by k141_187_161 or k141_234_62 or k141_262_55 or k141_44_70.
- L-alanine-L-glutamate [periplasm] + H+ [periplasm] -> L-alanine-L-glutamate [cytosol] + H+ [cytosol]. L-alanyl-L-glutamate transport in via proton symport (periplasm), encoded by k141_187_161 or k141_234_62 or k141_262_55 or k141_44_70.
- H+ [periplasm] + Lipoate [periplasm] -> H+ [cytosol] + Lipoate [cytosol]. Lipoate transport via proton symport (periplasm), no gene assigned.
- H+ [periplasm] + L-Lyxose [periplasm] -> H+ [cytosol] + L-Lyxose [cytosol]. L-Lyxose transport via proton symport (periplasm), encoded by k141_5_8.
- H+ [periplasm] + L-Lactate [periplasm] -> H+ [cytosol] + L-Lactate [cytosol]. L-lactate reversible transport via proton symport (periplasm), encoded by k141_21_8 or k141_277_60.
- 2 H+ [periplasm] + D-Malate [periplasm] -> 2 H+ [cytosol] + D-Malate [cytosol]. D-Malate transport via proton symport (2 H) (periplasm), encoded by k141_280_8.
- ATP [cytosol] + H2O [cytosol] + Maltohexaose [periplasm] -> ADP [cytosol] + H+ [cytosol] + Maltohexaose [cytosol] + Phosphate [cytosol]. Maltohexaose transport via ABC system (periplasm), encoded by k141_239_10 and k141_239_11 and k141_239_8 and k141_239_9.
- ATP [cytosol] + H2O [cytosol] + Maltopentaose [periplasm] -> ADP [cytosol] + H+ [cytosol] + Maltopentaose [cytosol] + Phosphate [cytosol]. Maltopentaose transport via ABC system (periplasm), encoded by k141_239_10 and k141_239_11 and k141_239_8 and k141_239_9.
- ATP [cytosol] + H2O [cytosol] + Maltotriose [periplasm] -> ADP [cytosol] + H+ [cytosol] + Maltotriose [cytosol] + Phosphate [cytosol]. Maltotriose transport via ABC system (periplasm) (EC 3.6.3), encoded by k141_239_10 and k141_239_11 and k141_239_8 and k141_239_9.
- ATP [cytosol] + H2O [cytosol] + Maltotetraose [periplasm] -> ADP [cytosol] + H+ [cytosol] + Maltotetraose [cytosol] + Phosphate [cytosol]. Maltotetraose transport via ABC system (periplasm) (EC 3.6.3), encoded by k141_239_10 and k141_239_11 and k141_239_8 and k141_239_9.
- ATP [cytosol] + H2O [cytosol] + Maltose [periplasm] -> ADP [cytosol] + H+ [cytosol] + Maltose [cytosol] + Phosphate [cytosol]. Maltose transport via ABC system (periplasm) (EC 3.6.3.19), encoded by k141_239_10 and k141_239_11 and k141_239_8 and k141_239_9.
- 2 H+ [periplasm] + L-Malate [periplasm] -> 2 H+ [cytosol] + L-Malate [cytosol]. Malate transport via proton symport (2 H) (periplasm), encoded by k141_280_8.
- 3 H+ [periplasm] + L-Malate [periplasm] -> 3 H+ [cytosol] + L-Malate [cytosol]. Malate transport via proton symport (3 H) (periplasm), encoded by k141_44_63 or k141_44_78.
- D-Mannose 6-phosphate [periplasm] + 2 Phosphate [cytosol] -> D-Mannose 6-phosphate [cytosol] + 2 Phosphate [periplasm]. Mannose-6-phosphate transport via phosphate antiport (periplasm), encoded by k141_232_22.
- Methanol [periplasm] <-> Methanol [cytosol]. Methanol reversible transport via diffusion (periplasm), spontaneous (no gene).
- ATP [cytosol] + H2O [cytosol] + D-Methionine [periplasm] -> ADP [cytosol] + H+ [cytosol] + D-Methionine [cytosol] + Phosphate [cytosol]. D-methionine transport via ABC system (periplasm), encoded by (k141_107_14 and k141_107_15) or (k141_107_13 and k141_107_14 and k141_107_15).
- H+ [periplasm] + 1-O-methyl-Beta-D-glucuronate [periplasm] -> H+ [cytosol] + 1-O-methyl-Beta-D-glucuronate [cytosol]. 1-O-methyl-Beta-D-glucuronate transport via proton symport (periplasm), encoded by k141_234_82.
- ATP [cytosol] + H2O [cytosol] + L-Methionine Sulfoxide [periplasm] -> ADP [cytosol] + H+ [cytosol] + L-Methionine Sulfoxide [cytosol] + Phosphate [cytosol]. L-methionine S-oxide transport via ABC system (periplasm), no gene assigned.
- ATP [cytosol] + H2O [cytosol] + L-methionine-R-sulfoxide [periplasm] -> ADP [cytosol] + H+ [cytosol] + L-methionine-R-sulfoxide [cytosol] + Phosphate [cytosol]. L-methionine R-oxide transport via ABC system (periplasm), no gene assigned.
- H+ [periplasm] + Magnesium [periplasm] -> H+ [cytosol] + Magnesium [cytosol]. Magnesium transport in via proton symport (periplasm), encoded by k141_84_50.
- H+ [periplasm] + S-Methyl-L-methionine [periplasm] -> H+ [cytosol] + S-Methyl-L-methionine [cytosol]. S-methylmethionine permease (periplasm), encoded by k141_193_24.
- ATP [cytosol] + H2O [cytosol] + Methanesulfonate [periplasm] -> ADP [cytosol] + H+ [cytosol] + Methanesulfonate [cytosol] + Phosphate [cytosol]. Methanesulfonate transport via ABC system (periplasm), encoded by k141_14_28 or k141_222_21 or (k141_14_25 and k141_14_28) or (k141_14_26 and k141_222_21) or (k141_14_25 and k141_14_26 and k141_14_28) or (k141_222_20 and k141_222_21 and k141_222_22).
- M-Xylene [periplasm] <-> M-Xylene [cytosol]. Passive diffusion, no gene assigned.
- H+ [periplasm] + Nicotinate [periplasm] -> H+ [cytosol] + Nicotinate [cytosol]. Nicotinic acid transport via proton symport  periplasm, encoded by k141_91_61.
- H+ [periplasm] + Ammonium [cytosol] -> H+ [cytosol] + Ammonium [periplasm]. Ammonia transport out via proton antiport, encoded by k141_17_25.
- NMN [periplasm] -> NMN [cytosol]. NMN permease (periplasm), encoded by k141_203_131.
- ATP [cytosol] + H2O [cytosol] + Nitrate [periplasm] -> ADP [cytosol] + H+ [cytosol] + Nitrate [cytosol] + Phosphate [cytosol]. Nitrate transport via ABC system (periplasm) (EC 3.6.3.26), encoded by k141_14_25 or (k141_14_26 and k141_222_21) or (k141_222_21 and k141_222_22).
- H+ [periplasm] + Nitrate [periplasm] -> H+ [cytosol] + Nitrate [cytosol]. Nitrate transport in via proton symport (periplasm), encoded by k141_118_5.
- 2 H+ [periplasm] + Oxaloacetate [periplasm] -> 2 H+ [cytosol] + Oxaloacetate [cytosol]. Oxaloacetate transport via proton symport 2 H  periplasm, encoded by k141_280_8.
- 2 H+ [periplasm] + Orotate [periplasm] -> 2 H+ [cytosol] + Orotate [cytosol]. Orotate transport via proton symport (2 H) (periplasm), encoded by k141_280_8.
- ATP [cytosol] + H2O [cytosol] + 1,2-didodecanoyl-sn-glycerol 3-phosphate [cytosol] -> ADP [cytosol] + H+ [cytosol] + 1,2-didodecanoyl-sn-glycerol 3-phosphate [periplasm] + Phosphate [cytosol]. Phosphatidate transport via ABC system (n-C12:0, periplasm), encoded by k141_14_6.
- ATP [cytosol] + H2O [cytosol] + 1,2-ditetradecanoyl-sn-glycerol 3-phosphate [cytosol] -> ADP [cytosol] + H+ [cytosol] + 1,2-ditetradecanoyl-sn-glycerol 3-phosphate [periplasm] + Phosphate [cytosol]. Phosphatidate transport via ABC system (n-C14:0, periplasm), encoded by k141_14_6.
- ATP [cytosol] + H2O [cytosol] + 1,2-ditetradec-7-enoyl-sn-glycerol 3-phosphate [cytosol] -> ADP [cytosol] + H+ [cytosol] + 1,2-ditetradec-7-enoyl-sn-glycerol 3-phosphate [periplasm] + Phosphate [cytosol]. Phosphatidate transport via ABC system (n-C14:1, periplasm), encoded by k141_14_6.
- ATP [cytosol] + H2O [cytosol] + 1,2-dihexadecanoyl-sn-glycerol 3-phosphate [cytosol] -> ADP [cytosol] + H+ [cytosol] + 1,2-dihexadecanoyl-sn-glycerol 3-phosphate [periplasm] + Phosphate [cytosol]. Phosphatidate transport via ABC system (n-C16:0, periplasm), encoded by k141_14_6.
- ATP [cytosol] + H2O [cytosol] + 1,2-dihexadec-9-enoyl-sn-glycerol 3-phosphate [cytosol] -> ADP [cytosol] + H+ [cytosol] + 1,2-dihexadec-9-enoyl-sn-glycerol 3-phosphate [periplasm] + Phosphate [cytosol]. Phosphatidate transport via ABC system (n-C16:1, periplasm), encoded by k141_14_6.
- ATP [cytosol] + H2O [cytosol] + 1,2-dioctadecanoyl-sn-glycerol 3-phosphate [cytosol] -> ADP [cytosol] + H+ [cytosol] + 1,2-dioctadecanoyl-sn-glycerol 3-phosphate [periplasm] + Phosphate [cytosol]. Phosphatidate transport via ABC system (n-C18:0, periplasm), encoded by k141_14_6.
- ATP [cytosol] + H2O [cytosol] + 1,2-dioctadec-11-enoyl-sn-glycerol 3-phosphate [cytosol] -> ADP [cytosol] + H+ [cytosol] + 1,2-dioctadec-11-enoyl-sn-glycerol 3-phosphate [periplasm] + Phosphate [cytosol]. Phosphatidate transport via ABC system (n-C18:1, periplasm), encoded by k141_14_6.
- Sodium [periplasm] + Phenylacetic acid [periplasm] <-> Sodium [cytosol] + Phenylacetic acid [cytosol]. Phenylacetic acid transport via sodium symport MSF, encoded by k141_44_137.
- ATP [cytosol] + H2O [cytosol] + Phosphatidylethanolamine (didodecanoyl, n-C12:0) [cytosol] -> ADP [cytosol] + H+ [cytosol] + Phosphatidylethanolamine (didodecanoyl, n-C12:0) [periplasm] + Phosphate [cytosol]. Phosphatidylethanolamine transport via ABC system (n-C12:0, periplasm), encoded by k141_14_6.
- ATP [cytosol] + H2O [cytosol] + Phosphatidylethanolamine (ditetradecanoyl, n-C14:0) [cytosol] -> ADP [cytosol] + H+ [cytosol] + Phosphatidylethanolamine (ditetradecanoyl, n-C14:0) [periplasm] + Phosphate [cytosol]. Phosphatidylethanolamine transport via ABC system (n-C14:0, periplasm), encoded by k141_14_6.
- ATP [cytosol] + H2O [cytosol] + Phosphatidylethanolamine (ditetradec-7-enoyl, n-C14:1) [cytosol] -> ADP [cytosol] + H+ [cytosol] + Phosphatidylethanolamine (ditetradec-7-enoyl, n-C14:1) [periplasm] + Phosphate [cytosol]. Phosphatidylethanolamine transport via ABC system (n-C14:1, periplasm), encoded by k141_14_6.
- ATP [cytosol] + H2O [cytosol] + Phosphatidylethanolamine (dihexadecanoyl, n-C16:0) [cytosol] -> ADP [cytosol] + H+ [cytosol] + Phosphatidylethanolamine (dihexadecanoyl, n-C16:0) [periplasm] + Phosphate [cytosol]. Phosphatidylethanolamine transport via ABC system (n-C16:0, periplasm), encoded by k141_14_6.
- ATP [cytosol] + H2O [cytosol] + Phosphatidylethanolamine (dihexadec-9enoyl, n-C16:1) [cytosol] -> ADP [cytosol] + H+ [cytosol] + Phosphatidylethanolamine (dihexadec-9enoyl, n-C16:1) [periplasm] + Phosphate [cytosol]. Phosphatidylethanolamine transport via ABC system (n-C16:1, periplasm), encoded by k141_14_6.
- ATP [cytosol] + H2O [cytosol] + Phosphatidylethanolamine (dioctadecanoyl, n-C18:0) [cytosol] -> ADP [cytosol] + H+ [cytosol] + Phosphatidylethanolamine (dioctadecanoyl, n-C18:0) [periplasm] + Phosphate [cytosol]. Phosphatidylethanolamine transport via ABC system (n-C18:0, periplasm), encoded by k141_14_6.
- ATP [cytosol] + H2O [cytosol] + Phosphatidylethanolamine (dioctadec-11-enoyl, n-C18:1) [cytosol] -> ADP [cytosol] + H+ [cytosol] + Phosphatidylethanolamine (dioctadec-11-enoyl, n-C18:1) [periplasm] + Phosphate [cytosol]. Phosphatidylethanolamine transport via ABC system (n-C18:1, periplasm), encoded by k141_14_6.
- Phosphoenolpyruvate [periplasm] + Phosphate [cytosol] -> Phosphoenolpyruvate [cytosol] + Phosphate [periplasm]. Phosphoenolpyruvate phosphate antiporter periplasm, encoded by k141_91_54.
- N-Acetyl-D-glucosamine [periplasm] + Phosphoenolpyruvate [cytosol] -> N-Acetyl-D-glucosamine 6-phosphate [cytosol] + Pyruvate [cytosol]. N-Acetyl-D-glucosamine transport via PEP:Pyr PTS  (periplasm), encoded by (k141_262_34 and k141_267_13) or (k141_225_43 and k141_267_13 and k141_267_15) or (k141_262_34 and k141_267_13 and k141_267_14) or (k141_225_43 and k141_267_13 and k141_267_14 and k141_267_15).
- N-Acetyl-D-mannosamine [periplasm] + Phosphoenolpyruvate [cytosol] -> N-Acetyl-D-mannosamine 6-phosphate [cytosol] + Pyruvate [cytosol]. N-acetyl-D-mannosamine transport via PTS  (periplasm), encoded by (k141_267_13 and k141_88_124 and k141_88_125 and k141_88_126) or (k141_267_13 and k141_267_14 and k141_88_124 and k141_88_125 and k141_88_126).
- N-Acetylmuramate [periplasm] + Phosphoenolpyruvate [cytosol] -> N-acetylmuramate 6-phosphate [cytosol] + Pyruvate [cytosol]. N-acetylmuramate transport via PEP:Pyr PTS (periplasm), encoded by (k141_267_13 and k141_267_14 and k141_267_15) or (k141_267_13 and k141_267_14 and k141_267_15 and k141_267_26).
- Arbutin [periplasm] + Phosphoenolpyruvate [cytosol] -> Arbutin 6-phosphate [cytosol] + Pyruvate [cytosol]. Arbutin transport via PEP:Pyr PTS (periplasm), encoded by (k141_267_13 and k141_267_14 and k141_79_54) or (k141_267_13 and k141_267_14 and k141_79_55).
- L-Ascorbate [periplasm] + Phosphoenolpyruvate [cytosol] -> L-ascorbate-6-phosphate [cytosol] + Pyruvate [cytosol]. L-ascorbate transport via PEP:Pyr PTS (periplasm), encoded by (k141_267_13 and k141_267_14 and k141_44_10 and k141_44_9) or (k141_267_13 and k141_267_14 and k141_44_10 and k141_44_11 and k141_44_9).
- Cellobiose [extracellular space] + Phosphoenolpyruvate [cytosol] -> 6-Phospho-beta-D-glucosyl-(1,4)-D-glucose [cytosol] + Pyruvate [cytosol]. Cellobiose transport via PEPPyr PTS, encoded by k141_267_14 or (k141_267_14 and k141_88_45) or (k141_267_13 and k141_267_14 and k141_79_54) or (k141_267_14 and k141_88_44 and k141_88_46) or (k141_267_14 and k141_272_26 and k141_88_45 and k141_88_46) or (k141_267_14 and k141_272_28 and k141_88_44 and k141_88_45) or (k141_267_14 and k141_88_44 and k141_88_45 and k141_88_46) or (k141_267_13 and k141_267_14 and k141_88_44 and k141_88_45 and k141_88_46).
- N,N'-diacetylchitobiose [periplasm] + Phosphoenolpyruvate [cytosol] -> Diacetylchitobiose-6-phosphate [cytosol] + Pyruvate [cytosol]. Chitobiose transport via PEP:Pyr PTS (periplasm), encoded by k141_267_14 or (k141_267_13 and k141_267_14 and k141_88_44 and k141_88_45 and k141_88_46).
- D-Fructose [periplasm] + Phosphoenolpyruvate [cytosol] -> D-Fructose 6-phosphate [cytosol] + Pyruvate [cytosol]. Fructose transport via PEP:Pyr PTS (f6p generating) (periplasm), encoded by (k141_267_13 and k141_88_124 and k141_88_125 and k141_88_126) or (k141_267_13 and k141_267_14 and k141_88_124 and k141_88_125 and k141_88_126).
- D-Fructose [periplasm] + Phosphoenolpyruvate [cytosol] -> D-Fructose 1-phosphate [cytosol] + Pyruvate [cytosol]. D-fructose transport via PEP:Pyr PTS (periplasm), encoded by (k141_142_23 and k141_267_14) or (k141_142_21 and k141_142_23 and k141_267_13) or (k141_142_21 and k141_142_23 and k141_267_13 and k141_267_14).
- Galactitol [periplasm] + Phosphoenolpyruvate [cytosol] -> Galactitol 1-phosphate [cytosol] + Pyruvate [cytosol]. Galactitol transport via PEP:Pyr PTS (periplasm), encoded by (k141_190_1 and k141_227_1 and k141_267_13 and k141_267_14) or (k141_190_1 and k141_190_2 and k141_227_1 and k141_267_13 and k141_267_14).
- D-Glucosamine [periplasm] + Phosphoenolpyruvate [cytosol] -> D-Glucosamine 6-phosphate [cytosol] + Pyruvate [cytosol]. D-glucosamine transport via PEP:Pyr PTS (periplasm), encoded by (k141_267_13 and k141_88_124 and k141_88_125 and k141_88_126) or (k141_267_13 and k141_267_14 and k141_88_124 and k141_88_125 and k141_88_126).
- D-Glucose [periplasm] + Phosphoenolpyruvate [cytosol] -> D-Glucose 6-phosphate [cytosol] + Pyruvate [cytosol]. D-glucose transport via PEP:Pyr PTS (periplasm), encoded by (k141_267_13 and k141_267_15) or (k141_225_43 and k141_267_13 and k141_267_15) or (k141_267_13 and k141_267_14 and k141_267_15) or (k141_225_43 and k141_267_13 and k141_267_14 and k141_267_15) or (k141_234_76 and k141_267_13 and k141_267_14 and k141_267_15) or (k141_267_13 and k141_88_124 and k141_88_125 and k141_88_126) or (k141_267_13 and k141_267_14 and k141_88_124 and k141_88_125 and k141_88_126).
- Maltose [periplasm] + Phosphoenolpyruvate [cytosol] -> Maltose 6'-phosphate [cytosol] + Pyruvate [cytosol]. Maltose transport via PEP:Pyr PTS (periplasm), encoded by (k141_267_13 and k141_267_15) or (k141_267_13 and k141_267_14 and k141_267_15) or (k141_234_76 and k141_267_13 and k141_267_14 and k141_267_15).
- 2(alpha-D-Mannosyl)-D-glycerate [periplasm] + Phosphoenolpyruvate [cytosol] -> 2(alpha-D-Mannosyl-6-phosphate)-D-glycerate [cytosol] + Pyruvate [cytosol]. 2-O-alpha-mannosyl-D-glycerate transport via PEP:Pyr PTS (periplasm), encoded by k141_142_23 and k141_267_13 and k141_267_14.
- D-Mannose [periplasm] + Phosphoenolpyruvate [cytosol] -> D-Mannose 6-phosphate [cytosol] + Pyruvate [cytosol]. D-mannose transport via PEP:Pyr PTS (periplasm), encoded by (k141_267_13 and k141_88_124 and k141_88_125 and k141_88_126) or (k141_267_13 and k141_267_14 and k141_88_124 and k141_88_125 and k141_88_126).
- D-Mannitol [periplasm] + Phosphoenolpyruvate [cytosol] -> D-Mannitol 1-phosphate [cytosol] + Pyruvate [cytosol]. Mannitol transport via PEP:Pyr PTS (periplasm), encoded by (k141_215_5 and k141_267_13) or (k141_215_5 and k141_267_13 and k141_267_14) or (k141_220_15 and k141_220_16 and k141_267_13 and k141_267_14) or (k141_267_13 and k141_267_14 and k141_79_41 and k141_79_42 and k141_79_43).
- Phosphoenolpyruvate [cytosol] + D-Sorbitol [periplasm] -> Pyruvate [cytosol] + D-Sorbitol 6-phosphate [cytosol]. D-sorbitol transport via PEP:Pyr PTS (periplasm), encoded by k141_267_13 and k141_267_14 and k141_79_41 and k141_79_42 and k141_79_43.
- Phosphoenolpyruvate [cytosol] + Sucrose [periplasm] -> Pyruvate [cytosol] + Sucrose 6-phosphate [cytosol]. Sucrose transport via PEP:Pyr  (periplasm), encoded by k141_204_11 or (k141_267_13 and k141_267_14 and k141_267_15) or (k141_267_13 and k141_267_14 and k141_267_15 and k141_267_26).
- Phosphoenolpyruvate [cytosol] + D-Tagatose [periplasm] -> Pyruvate [cytosol] + D-Tagatose-1-phosphate [cytosol]. D Tagatose transport via PEPPyr PTS periplasm, encoded by k141_142_21 and k141_142_23 and k141_267_14.
- Phosphoenolpyruvate [cytosol] + Trehalose [periplasm] -> Pyruvate [cytosol] + Alpha,alpha'-Trehalose 6-phosphate [cytosol]. Trehalose transport via PEP:Pyr PTS (periplasm) (EC 2.7.1.69), encoded by k141_232_3 or (k141_204_11 and k141_267_13 and k141_267_15) or (k141_267_13 and k141_267_14 and k141_267_15) or (k141_204_11 and k141_267_13 and k141_267_14 and k141_267_15).
- ATP [cytosol] + H2O [cytosol] + Phosphatidylglycerol (didodecanoyl, n-C12:0) [cytosol] -> ADP [cytosol] + H+ [cytosol] + Phosphatidylglycerol (didodecanoyl, n-C12:0) [periplasm] + Phosphate [cytosol]. Phosphatidylglycerol transport via ABC system (n-C12:0, periplasm), encoded by k141_14_6.
- ATP [cytosol] + H2O [cytosol] + Phosphatidylglycerol (ditetradecanoyl, n-C14:0) [cytosol] -> ADP [cytosol] + H+ [cytosol] + Phosphatidylglycerol (ditetradecanoyl, n-C14:0) [periplasm] + Phosphate [cytosol]. Phosphatidylglycerol transport via ABC system (n-C14:0, periplasm), encoded by k141_14_6.
- ATP [cytosol] + H2O [cytosol] + Phosphatidylglycerol (ditetradec-7-enoyl, n-C14:1) [cytosol] -> ADP [cytosol] + H+ [cytosol] + Phosphatidylglycerol (ditetradec-7-enoyl, n-C14:1) [periplasm] + Phosphate [cytosol]. Phosphatidylglycerol transport via ABC system (n-C14:1, periplasm), encoded by k141_14_6.
- ATP [cytosol] + H2O [cytosol] + Phosphatidylglycerol (dihexadecanoyl, n-C16:0) [cytosol] -> ADP [cytosol] + H+ [cytosol] + Phosphatidylglycerol (dihexadecanoyl, n-C16:0) [periplasm] + Phosphate [cytosol]. Phosphatidylglycerol transport via ABC system (n-C16:0, periplasm), encoded by k141_14_6.
- ATP [cytosol] + H2O [cytosol] + Phosphatidylglycerol (dihexadec-9-enoyl, n-C16:1) [cytosol] -> ADP [cytosol] + H+ [cytosol] + Phosphatidylglycerol (dihexadec-9-enoyl, n-C16:1) [periplasm] + Phosphate [cytosol]. Phosphatidylglycerol transport via ABC system (n-C16:1, periplasm), encoded by k141_14_6.
- ATP [cytosol] + H2O [cytosol] + Phosphatidylglycerol (dioctadecanoyl, n-C18:0) [cytosol] -> ADP [cytosol] + H+ [cytosol] + Phosphatidylglycerol (dioctadecanoyl, n-C18:0) [periplasm] + Phosphate [cytosol]. Phosphatidylglycerol transport via ABC system (n-C18:0, periplasm), encoded by k141_14_6.
- ATP [cytosol] + H2O [cytosol] + Phosphatidylglycerol (dioctadec-11-enoyl, n-C18:1) [cytosol] -> ADP [cytosol] + H+ [cytosol] + Phosphatidylglycerol (dioctadec-11-enoyl, n-C18:1) [periplasm] + Phosphate [cytosol]. Phosphatidylglycerol transport via ABC system (n-C18:1, periplasm), encoded by k141_14_6.
- ATP [cytosol] + H2O [cytosol] + Phosphatidylglycerophosphate (didodecanoyl, n-C12:0) [cytosol] -> ADP [cytosol] + H+ [cytosol] + Phosphatidylglycerophosphate (didodecanoyl, n-C12:0) [periplasm] + Phosphate [cytosol]. Phosphatidylglycerophosphate transport via ABC system (n-C12:0, periplasm), encoded by k141_14_6.
- ATP [cytosol] + H2O [cytosol] + Phosphatidylglycerophosphate (ditetradecanoyl, n-C14:0) [cytosol] -> ADP [cytosol] + H+ [cytosol] + Phosphatidylglycerophosphate (ditetradecanoyl, n-C14:0) [periplasm] + Phosphate [cytosol]. Phosphatidylglycerophosphate transport via ABC system (n-C14:0, periplasm), encoded by k141_14_6.